Path2Models BMID000000140705: Glucosinolate biosynthesis
Organism: Meiothermus ruber (strain ATCC 35948 / DSM 1279 / VKM B-1258 / 21)
3 reactions and 2 genes.
The model assigns no subsystems; reactions are grouped by the KEGG pathway of their KEGG reaction, so a group may be only a fragment of its pathway. Arrows are two-way because the pipeline did not curate directions.

reaction | equation | compartment | EC | gene rule | PMID
MNXR32586_i: L-Valine:2-oxoglutarate aminotransferase | 3-methyl-2-oxobutanoate + L-glutamate ⇌ L-valine zwitterion + 2-oxoglutarate | intracellular | 2.6.1.42, 2.6.1.6 | Mrub_2994 or MetaCyc_GI6U_3048_MONOMER | -
MNXR31743_i: L-Isoleucine:2-oxoglutarate aminotransferase | 2-oxoglutarate + L-isoleucine zwitterion ⇌ (S)-3-methyl-2-oxovalerate + L-glutamate | intracellular | 2.6.1.42, 2.6.1.67 | Mrub_2994 or MetaCyc_GI6U_3048_MONOMER | -
MNXR31792_i: L-Leucine:2-oxoglutarate aminotransferase | 4-methyl-2-oxopentanoate + L-glutamate ⇌ L-leucine zwitterion + 2-oxoglutarate | intracellular | 2.6.1.42, 2.6.1.6, 2.6.1.67 | Mrub_2994 or MetaCyc_GI6U_3048_MONOMER | -

Genes: Mrub_2994, MetaCyc_GI6U_3048_MONOMER